Cardiolipin Biosynthesis CL(12:0/16:0/24:0/25:0) (SMP0265135)

Organism: Mus musculus
Category: Metabolite Pathway / Metabolic

Description:
Cardiolipin (CL) is an important component of the inner mitochondrial membrane where it constitutes about 20% of the total lipid composition. It is essential for the optimal function of numerous enzymes that are involved in mitochondrial energy metabolism (Wikipedia). Cardiolipin biosynthesis occurs mainly in the mitochondria, but there also exists an alternative synthesis route for CDP-diacylglycerol that takes place in the endoplasmic reticulum. This second route may supplement this pathway. All membrane-localized enzymes are coloured dark green in the image. First, dihydroxyacetone phosphate (or glycerone phosphate) from glycolysis is used by the cytosolic enzyme glycerol-3-phosphate dehydrogenase [NAD(+)] to synthesize sn-glycerol 3-phosphate. Second, the mitochondrial outer membrane enzyme glycerol-3-phosphate acyltransferase esterifies an acyl-group to the sn-1 position of sn-glycerol 3-phosphate to form 1-acyl-sn-glycerol 3-phosphate (lysophosphatidic acid or LPA). Third, the enzyme 1-acyl-sn-glycerol-3-phosphate acyltransferase converts LPA into phosphatidic acid (PA or 1,2-diacyl-sn-glycerol 3-phosphate) by esterifying an acyl-group to the sn-2 position of the glycerol backbone. PA is then transferred to the inner mitochondrial membrane to continue cardiolipin synthesis. Fourth, magnesium-dependent phosphatidate cytidylyltransferase catalyzes the conversion of PA into CDP-diacylglycerol. Fifth, CDP-diacylglycerol--glycerol-3-phosphate 3-phosphatidyltransferase synthesizes phosphatidylglycerophosphate (PGP). Sixth, phosphatidylglycerophosphatase and protein-tyrosine phosphatase dephosphorylates PGP to form phosphatidylglycerol (PG). Last, cardiolipin synthase catalyzes the synthesis of cardiolipin by transferring a phosphatidyl group from a second CDP-diacylglycerol to PG. It requires a divalent metal cation cofactor.

Reactions among these elements:
1. Dihydroxyacetone phosphate + NADH => Glycerol 3-phosphate + NAD; catalyst: Glycerol-3-phosphate dehydrogenase [NAD(+)], cytoplasmic (Gpd1)
2. Lauroyl-CoA + Glycerol 3-phosphate => Coenzyme A + LysoPA(12:0/0:0); catalyst: Glycerol-3-phosphate acyltransferase (Gpam), glycerol-3-phosphate acyltransferase

Proteins:
Glycerol-3-phosphate dehydrogenase [NAD(+)], cytoplasmic (Gpd1, P13707); Glycerol-3-phosphate dehydrogenase [NAD(+)], cytoplasmic (Gpd1, Q5DTS5); 1-Acyl-sn-glycerol-3-phosphate acyltransferase epsilon (Agpat5, Q9D1E8); 1-acyl-sn-glycerol-3-phosphate acyltransferase epsilon (Agpat5, Q8CGN6); Phosphatidate cytidylyltransferase 2 (Cds2, Q99L43); Phosphatidate cytidylyltransferase 2 (Cds2, Q6NSU1); CDP-diacylglycerol--glycerol-3-phosphate 3-phosphatidyltransferase, mitochondrial (Pgs1, Q8BHF7); CDP-diacylglycerol--glycerol-3-phosphate 3-phosphatidyltransferase, mitochondrial (Pgs1, Q8R4R7); Phosphatidylglycerophosphatase and protein-tyrosine phosphatase 1 (Ptpmt1, Q66GT5); Phosphatidylglycerophosphatase and protein-tyrosine phosphatase 1 (Ptpmt1, Q9D622); Glycerol-3-phosphate acyltransferase

Genes in the diagram:
Gpam

Metabolites:
CDP-DG(12:0/16:0); Coenzyme A; Cytidine monophosphate; Cytidine triphosphate; Dihydroxyacetone phosphate; Glycerol 3-phosphate; Hydrogen Ion; Lauroyl-CoA; LysoPA(12:0/0:0); NAD; NADH; PA(12:0/16:0); PG(16:0/16:0); PGP(12:0/16:0); Phosphate; Pyrophosphate; Water

References:
PMID 3027100, PMID 3755721, PMID 3015943, PMID 1721057, PMID 16682971, PMID 16141072